L-tyrosine degradation II in an organism or community that the file does not name
Subsystem of NM10 (wtscott31/megasphaera-mjr8396c-gem), a genome-scale metabolic model of an organism or community that the file does not name. It holds 12 reactions and 2 genes.

1. methionine aminotransferase (rxn11208_c0), EC 2.6.1.1, 2.6.1.57, 2.6.1.5, 2.6.1.27
   L-Tyrosine + 4-methylthio 2-oxobutyrate <=> L-Methionine + p-hydroxyphenylpyruvate  (cytosol)
   Genes: APHY01000020_1_52 or APHY01000082_1_1

2. 2-keto-4-methylthiobutyrate transamination (rxn05108_c0), EC 2.6.1.1, 2.6.1.57, 2.6.1.27
   L-Glutamate + 4-methylthio 2-oxobutyrate <=> 2-Oxoglutarate + L-Methionine  (cytosol)
   Genes: APHY01000020_1_52 or APHY01000082_1_1
   KEGG R07396; MetaNetX MNXR95923

3. L-Aspartate:2-oxoglutarate aminotransferase (rxn00260_c0), EC 2.6.1.1, 2.6.1.57, 2.6.1.27
   2-Oxoglutarate + L-Aspartate <=> L-Glutamate + Oxaloacetate  (cytosol)
   Genes: APHY01000020_1_52 or APHY01000082_1_1
   KEGG R00355; MetaNetX MNXR96079

4. L-Tryptophan:2-oxoglutarate aminotransferase (rxn00483_c0), EC 2.6.1.1, 2.6.1.57, 2.6.1.27
   2-Oxoglutarate + L-Tryptophan <=> L-Glutamate + Indolepyruvate  (cytosol)
   Genes: APHY01000020_1_52 or APHY01000082_1_1
   KEGG R00684; MetaNetX MNXR104947

5. L-Phenylalanine:2-oxoglutarate aminotransferase (rxn00493_c0), EC 2.6.1.1, 2.6.1.57, 2.6.1.27
   2-Oxoglutarate + L-Phenylalanine <=> L-Glutamate + Phenylpyruvate  (cytosol)
   Genes: APHY01000020_1_52 or APHY01000082_1_1
   MetaNetX MNXR102631

6. L-Tyrosine:2-oxoglutarate aminotransferase (rxn00527_c0), EC 2.6.1.1, 2.6.1.57, 2.6.1.27
   2-Oxoglutarate + L-Tyrosine <=> L-Glutamate + p-hydroxyphenylpyruvate  (cytosol)
   Genes: APHY01000020_1_52 or APHY01000082_1_1
   KEGG R00734; MetaNetX MNXR105000

7. L-Cysteine:2-oxoglutarate aminotransferase (rxn00647_c0), EC 2.6.1.1, 2.6.1.57, 2.6.1.27
   2-Oxoglutarate + L-Cysteine <=> L-Glutamate + Mercaptopyruvate  (cytosol)
   Genes: APHY01000020_1_52 or APHY01000082_1_1
   KEGG R00895, R00896; MetaNetX MNXR96990

8. L-Cysteate:2-oxoglutarate aminotransferase (rxn01757_c0), EC 2.6.1.1, 2.6.1.57, 2.6.1.27
   2-Oxoglutarate + L-Cysteate <=> L-Glutamate + 3-Sulfopyruvate  (cytosol)
   Genes: APHY01000020_1_52 or APHY01000082_1_1
   KEGG R02433; MetaNetX MNXR95161

9. 3-Sulfino-L-alanine:2-oxoglutarate aminotransferase (rxn01906_c0), EC 2.6.1.1, 2.6.1.57, 2.6.1.27
   2-Oxoglutarate + 3-Sulfinoalanine <=> L-Glutamate + 3-Sulfinopyruvate  (cytosol)
   Genes: APHY01000020_1_52 or APHY01000082_1_1
   KEGG R02619; MetaNetX MNXR107620

10. 5-Hydroxy-L-tryptophan:2-oxoglutarate aminotransferase (rxn01947_c0), EC 2.6.1.1, 2.6.1.57, 2.6.1.27
   2-Oxoglutarate + 5-Hydroxy-L-tryptophan <=> L-Glutamate + 5-Hydroxyindolepyruvate  (cytosol)
   Genes: APHY01000020_1_52 or APHY01000082_1_1
   MetaNetX MNXR107675

11. L-erythro-4-Hydroxyglutamate:2-oxoglutarate aminotransferase (rxn15507_c0), EC 2.6.1.1, 2.6.1.57, 2.6.1.27
   2-Oxoglutarate + (2S,4R)-2-amino-4-hydroxypentanedioate <=> L-Glutamate + (2R)-2-hydroxy-4-oxopentanedioate  (cytosol)
   Genes: APHY01000020_1_52 or APHY01000082_1_1

12. L-arogenate:2-oxoglutarate aminotransferase (rxn01270_c0), EC 2.6.1.1, 2.6.1.57, 2.6.1.27
   Oxaloacetate + Pretyrosine <=> L-Aspartate + Prephenate  (cytosol)
   Genes: APHY01000020_1_52 or APHY01000082_1_1
   KEGG R01731; MetaNetX MNXR107146